A KEGG organism pathway
Organism: Mucilaginibacter gossypii (Prokaryotes > Bacteria > Bacteroidota > Mucilaginibacter)
Derived from the reference map by orthology, which does not show that the pathway is active here.

Reaction sequence 1:
(1) D-Fructose 6-phosphate <=> D-Mannose 6-phosphate. D-Mannose 6-phosphate <=> D-Fructose 6-phosphate (R00772, EC 5.3.1.8). Catalysed by mannose-6-phosphate isomerase: DIU38_000645.
(2) D-Mannose 6-phosphate <=> D-Mannose 1-phosphate (R01818, EC 5.4.2.8). Catalysed by phosphomannomutase: glmM (DIU38_007285).
(3) D-Mannose 1-phosphate => GDP-mannose. GTP + D-Mannose 1-phosphate <=> Diphosphate + GDP-mannose (R00885, EC 2.7.7.13). Catalysed by mannose-1-phosphate guanylyltransferase: DIU38_000515, DIU38_011605.
(4) GDP-mannose => GDP-4-dehydro-6-deoxy-D-mannose. GDP-mannose <=> GDP-4-dehydro-6-deoxy-D-mannose + H2O (R00888, EC 4.2.1.47). Catalysed by GDPmannose 4,6-dehydratase: gmd (DIU38_000455), gmd (DIU38_021385).
(5) GDP-4-dehydro-6-deoxy-D-mannose => GDP-4-amino-4,6-dideoxy-alpha-D-mannose. GDP-4-amino-4,6-dideoxy-alpha-D-mannose + 2-Oxoglutarate <=> GDP-4-dehydro-6-deoxy-D-mannose + L-Glutamate (R10460, EC 2.6.1.102). Catalysed by perosamine synthetase: DIU38_028210.

Reaction sequence 2:
(1) D-Ribulose 5-phosphate => D-Arabinose 5-phosphate. D-Arabinose 5-phosphate <=> D-Ribulose 5-phosphate (R01530, EC 5.3.1.13). Catalysed by arabinose-5-phosphate isomerase: DIU38_007860.
(2) D-Arabinose 5-phosphate => 3-Deoxy-D-manno-octulosonate 8-phosphate. 3-Deoxy-D-manno-octulosonate 8-phosphate + Orthophosphate <=> Phosphoenolpyruvate + D-Arabinose 5-phosphate + H2O (R03254, EC 2.5.1.55). Catalysed by 2-dehydro-3-deoxyphosphooctonate aldolase (KDO 8-P synthase): kdsA (DIU38_007855).
(3) 3-Deoxy-D-manno-octulosonate 8-phosphate => 3-Deoxy-D-manno-octulosonate. 3-Deoxy-D-manno-octulosonate 8-phosphate + H2O <=> 3-Deoxy-D-manno-octulosonate + Orthophosphate (R03350, EC 3.1.3.45). Catalysed by 3-deoxy-D-manno-octulosonate 8-phosphate phosphatase (KDO 8-P phosphatase): DIU38_014310.
(4) 3-Deoxy-D-manno-octulosonate => CMP-3-deoxy-D-manno-octulosonate. CTP + 3-Deoxy-D-manno-octulosonate <=> Diphosphate + CMP-3-deoxy-D-manno-octulosonate (R03351, EC 2.7.7.38). Catalysed by 3-deoxy-manno-octulosonate cytidylyltransferase (CMP-KDO synthetase): kdsB (DIU38_014210).

Reaction sequence 3:
(1) D-Glucose 1-phosphate => dTDP-glucose. dTTP + D-Glucose 1-phosphate <=> Diphosphate + dTDP-glucose (R02328, EC 2.7.7.24). Catalysed by glucose-1-phosphate thymidylyltransferase: rfbA (DIU38_000505), DIU38_021835.
(2) dTDP-glucose => dTDP-4-oxo-6-deoxy-D-glucose. dTDP-glucose <=> dTDP-4-oxo-6-deoxy-D-glucose + H2O (R06513, EC 4.2.1.46). Catalysed by dTDP-glucose 4,6-dehydratase: DIU38_032810, rfbB (DIU38_032820).
(3) dTDP-4-oxo-6-deoxy-D-glucose <=> dTDP-4-dehydro-beta-L-rhamnose (R06514, EC 5.1.3.13). Catalysed by dTDP-4-dehydrorhamnose 3,5-epimerase: rfbC (DIU38_000370), rfbC (DIU38_000470).
(4) dTDP-4-dehydro-beta-L-rhamnose => dTDP-L-rhamnose. dTDP-L-rhamnose + NADP+ <=> dTDP-4-dehydro-beta-L-rhamnose + NADPH + H+ (R02777, EC 1.1.1.133). Catalysed by dTDP-4-dehydrorhamnose reductase: rfbD (DIU38_000475).

Reaction sequence 4:
(1) alpha-D-Galactose => alpha-D-Galactose 1-phosphate. ATP + alpha-D-Galactose <=> ADP + alpha-D-Galactose 1-phosphate (R01092, EC 2.7.1.6). Catalysed by galactokinase: DIU38_005290.
(2) alpha-D-Galactose 1-phosphate => UDP-alpha-D-galactose. UDP-glucose + alpha-D-Galactose 1-phosphate <=> D-Glucose 1-phosphate + UDP-alpha-D-galactose (R00955, EC 2.7.7.12). Catalysed by UDPglucose--hexose-1-phosphate uridylyltransferase: DIU38_004780.

Reaction sequence 5:
(1) UDP-glucose => UDP-glucuronate. UDP-glucose + H2O + 2 NAD+ <=> UDP-glucuronate + 2 NADH + 2 H+ (R00286, EC 1.1.1.22). Catalysed by UDPglucose 6-dehydrogenase: DIU38_032805.
(2) UDP-glucuronate <=> UDP-D-galacturonate (R01385, EC 5.1.3.6). Catalysed by UDP-glucuronate 4-epimerase: DIU38_006490.

Reaction sequence 6 (genes listed for only part of it):
(1) Sedoheptulose 7-phosphate <=> D-glycero-beta-D-manno-Heptose 7-phosphate (R05645, EC 5.3.1.28). Catalysed by D-sedoheptulose 7-phosphate isomerase: DIU38_000420, DIU38_005090, DIU38_009175.
(2) D-glycero-beta-D-manno-Heptose 7-phosphate => D-glycero-beta-D-manno-Heptose 1,7-bisphosphate. ATP + D-glycero-beta-D-manno-Heptose 7-phosphate <=> ADP + D-glycero-beta-D-manno-Heptose 1,7-bisphosphate (R05646, EC 2.7.1.167). Catalysed by D-glycero-beta-D-manno-heptose-7-phosphate kinase: rfaE1 (DIU38_005095).
(3) D-glycero-beta-D-manno-Heptose 1,7-bisphosphate => D-glycero-beta-D-manno-Heptose 1-phosphate. D-glycero-beta-D-manno-Heptose 1,7-bisphosphate + H2O <=> D-glycero-beta-D-manno-Heptose 1-phosphate + Orthophosphate (R05647, EC 3.1.3.82). Catalysed by D-glycero-D-manno-heptose 1,7-bisphosphate phosphatase: DIU38_005235.
(4) D-glycero-beta-D-manno-Heptose 1-phosphate => ADP-D-glycero-beta-D-manno-heptose. ATP + D-glycero-beta-D-manno-Heptose 1-phosphate <=> Diphosphate + ADP-D-glycero-beta-D-manno-heptose (R05644, EC 2.7.7.70). Catalysed by D-glycero-beta-D-manno-heptose 1-phosphate adenylyltransferase: rfaE2 (DIU38_005085).
(5) ADP-D-glycero-beta-D-manno-heptose => ADP-L-glycero-beta-D-manno-heptose. Reaction R05176. No gene is listed for this step.

Reaction sequence 7 (genes listed for only part of it):
(1) D-Fructose 6-phosphate => D-Glucosamine 6-phosphate. L-Glutamine + D-Fructose 6-phosphate <=> L-Glutamate + D-Glucosamine 6-phosphate (R00768, EC 2.6.1.16). Catalysed by glutamine---fructose-6-phosphate transaminase (isomerizing): glmS (DIU38_006580), glmS (DIU38_024020).
(2) D-Glucosamine 6-phosphate => alpha-D-Glucosamine 1-phosphate. Reaction R02060. No gene is listed for this step.
(3) alpha-D-Glucosamine 1-phosphate => N-Acetyl-alpha-D-glucosamine 1-phosphate. Reaction R05332. No gene is listed for this step.
(4) N-Acetyl-alpha-D-glucosamine 1-phosphate => UDP-N-acetyl-alpha-D-glucosamine. Reaction R00416. No gene is listed for this step.
(5) UDP-N-acetyl-alpha-D-glucosamine => UDP-N-acetyl-3-(1-carboxyvinyl)-D-glucosamine. Phosphoenolpyruvate + UDP-N-acetyl-alpha-D-glucosamine <=> UDP-N-acetyl-3-(1-carboxyvinyl)-D-glucosamine + Orthophosphate (R00660, EC 2.5.1.7). Catalysed by UDP-N-acetylglucosamine 1-carboxyvinyltransferase: murA (DIU38_014015).
(6) UDP-N-acetyl-3-(1-carboxyvinyl)-D-glucosamine => UDP-N-acetylmuramate. UDP-N-acetylmuramate + NAD+ <=> UDP-N-acetyl-3-(1-carboxyvinyl)-D-glucosamine + NADH + H+ (R03191, EC 1.3.1.98). Catalysed by UDP-N-acetylmuramate dehydrogenase: murB (DIU38_000195). Alternatively: UDP-N-acetylmuramate + NADP+ <=> UDP-N-acetyl-3-(1-carboxyvinyl)-D-glucosamine + NADPH + H+ (R03192, EC 1.3.1.98). Catalysed by UDP-N-acetylmuramate dehydrogenase: murB.

Reaction sequence 8 (genes listed for only part of it):
(1) alpha-D-Glucose => alpha-D-Glucose 6-phosphate. ATP + alpha-D-Glucose <=> ADP + alpha-D-Glucose 6-phosphate (R01786, EC 2.7.1.2). Catalysed by glucokinase: DIU38_013440, DIU38_023450. Alternatively: Polyphosphate + alpha-D-Glucose <=> Polyphosphate + alpha-D-Glucose 6-phosphate (R02189, EC 2.7.1.63). Catalysed by polyphosphate glucokinase: DIU38_028495.
(2) alpha-D-Glucose 6-phosphate => D-Glucose 1-phosphate. D-Glucose 1-phosphate <=> alpha-D-Glucose 6-phosphate (R00959, EC 5.4.2.2). Catalysed by phosphoglucomutase: DIU38_011030.
(3) D-Glucose 1-phosphate => UDP-glucose. Reaction R00289. No gene is listed for this step.

Reaction sequence 9 (genes listed for only part of it):
(1) Sedoheptulose 7-phosphate <=> D-glycero-alpha-D-manno-Heptose 7-phosphate (R09769, EC 5.3.1.28). Catalysed by D-sedoheptulose 7-phosphate isomerase: DIU38_000420, DIU38_005090, DIU38_009175.
(2) D-glycero-alpha-D-manno-Heptose 7-phosphate => D-glycero-alpha-D-manno-Heptose 1,7-bisphosphate. Reaction R09770. No gene is listed for this step.
(3) D-glycero-alpha-D-manno-Heptose 1,7-bisphosphate => D-glycero-alpha-D-manno-Heptose 1-phosphate. D-glycero-alpha-D-manno-Heptose 1,7-bisphosphate + H2O <=> D-glycero-alpha-D-manno-Heptose 1-phosphate + Orthophosphate (R09771, EC 3.1.3.83). Catalysed by D-glycero-D-manno-heptose 1,7-bisphosphate phosphatase: DIU38_005235.
(4) D-glycero-alpha-D-manno-Heptose 1-phosphate => GDP-D-glycero-alpha-D-manno-heptose. Reaction R09772. No gene is listed for this step.

Reaction sequence 10 (genes listed for only part of it):
(1) D-Glucose 1-phosphate => CDP-glucose. CTP + D-Glucose 1-phosphate <=> Diphosphate + CDP-glucose (R00956, EC 2.7.7.33). Catalysed by glucose-1-phosphate cytidylyltransferase: rfbF (DIU38_000360).
(2) CDP-glucose => CDP-4-dehydro-6-deoxy-D-glucose. CDP-glucose <=> CDP-4-dehydro-6-deoxy-D-glucose + H2O (R02426, EC 4.2.1.45). Catalysed by CDP-glucose 4,6-dehydratase: rfbG (DIU38_000365).
(3) CDP-4-dehydro-6-deoxy-D-glucose => CDP-4-dehydro-3,6-dideoxy-D-glucose. Reaction R03391 or R03392. No gene is listed for this step.
(4) CDP-4-dehydro-3,6-dideoxy-D-glucose => CDP-abequose. Reaction R08711. No gene is listed for this step.

Reaction sequence 11 (genes listed for only part of it):
(1) UDP-N-acetyl-alpha-D-glucosamine => UDP-N-acetyl-2-amino-2-deoxy-D-glucuronate. UDP-N-acetyl-alpha-D-glucosamine + 2 NAD+ + H2O <=> UDP-N-acetyl-2-amino-2-deoxy-D-glucuronate + 2 NADH + 2 H+ (R00421, EC 1.1.1.136). Catalysed by UDP-N-acetyl-D-glucosamine/UDP-N-acetyl-D-galactosamine dehydrogenase: DIU38_006560, DIU38_007865.
(2) UDP-N-acetyl-2-amino-2-deoxy-D-glucuronate <=> UDP-N-acetyl-D-galactosaminuronic acid. Reaction R08706. No gene is listed for this step.
(3) From the substrate of step 1: UDP-N-acetyl-alpha-D-glucosamine <=> UDP-N-acetyl-D-galactosamine. Reaction R00418. No gene is listed for this step.
(4) UDP-N-acetyl-D-galactosamine => UDP-N-acetyl-D-galactosaminuronic acid. UDP-N-acetyl-D-galactosamine + 2 NAD+ + H2O <=> UDP-N-acetyl-D-galactosaminuronic acid + 2 NADH + 2 H+ (R06894, EC 1.1.1.-). Catalysed by UDP-N-acetyl-D-glucosamine/UDP-N-acetyl-D-galactosamine dehydrogenase: DIU38_006560, DIU38_007865.

Further reactions:
  1,6-Anhydro-N-acetyl-beta-muramate => N-Acetylmuramic acid 6-phosphate. ATP + 1,6-Anhydro-N-acetyl-beta-muramate + H2O <=> ADP + N-Acetylmuramic acid 6-phosphate (R12755, EC 2.7.1.170). Catalysed by anhydro-N-acetylmuramic acid kinase: DIU38_023745.
  myo-Inositol => D-Glucuronate. myo-Inositol + Oxygen <=> D-Glucuronate + H2O (R01184, EC 1.13.99.1). Catalysed by inositol oxygenase: DIU38_001560.
  GDP-4-dehydro-6-deoxy-D-mannose => GDP-L-fucose. GDP-L-fucose + NADP+ <=> GDP-4-dehydro-6-deoxy-D-mannose + NADPH + H+ (R05692, EC 1.1.1.271). Catalysed by GDP-L-fucose synthase: DIU38_000460.
  UDP-glucose <=> UDP-alpha-D-galactose (R00291, EC 5.1.3.2). Catalysed by UDP-glucose 4-epimerase: DIU38_000375, DIU38_007995, DIU38_020815, DIU38_024070, galE (DIU38_032815).
  D-Glucose 1-phosphate => ADP-glucose. ATP + D-Glucose 1-phosphate <=> Diphosphate + ADP-glucose (R00948, EC 2.7.7.27). Catalysed by glucose-1-phosphate adenylyltransferase: DIU38_028360.
  alpha-D-Glucose 6-phosphate <=> D-Fructose 6-phosphate (R13199, EC 5.3.1.9). Catalysed by glucose-6-phosphate isomerase: DIU38_030730.
  D-Fructose => D-Fructose 6-phosphate. ATP + D-Fructose <=> ADP + D-Fructose 6-phosphate (R00760, EC 2.7.1.4). Catalysed by fructokinase: DIU38_030120, DIU38_031005.

The pathway described above: Biosynthesis of nucleotide sugars - Mucilaginibacter gossypii
KEGG pathway mgos01250
Class: Pathway map

Modules complete in this genome:
  CMP-KDO biosynthesis, ribulose-5P => CMP-KDO (M00063)
  UDP-Gal biosynthesis, Gal => UDP-Gal (M00554)
  dTDP-L-Rha biosynthesis, Glc-1P => dTDP-L-Rha (M00793)
  GDP-L-Fuc biosynthesis, GDP-Man => GDP-L-Fuc (M01016)
  UDP-GlcA/GalA biosynthesis, UDP-Glc => UDP-GlcA => UDP-GalA (M00999)
  GDP-D-Rha4N biosynthesis, Fru-6P => GDP-D-Rha4N (M01006)
  GDP-Man biosynthesis, Fru-6P => GDP-Man (M01000)
